Cacetobut_824Reg_glyc (ErlonMendes/Engenharia-Quimica-MATLAB): Reactions with no subsystem
Organism: Clostridium acetobutylicum ATCC 824
14 reactions and 11 genes.

reaction | equation | compartment | EC | gene rule | PMID
acetolactate decarboxylase | H+ + L-Alanine → CO2 + (R)-Acetoin | cytosol | 4.1.1.5 | CAC2967 | -
Acetoacetate decarboxylation (irreversible) | H+ + Acetoacetate → CO2 + Acetone | cytosol | - | CAP0165 | -
pyruvate formate lyase | Pyruvate + Coenzyme A → Acetyl-CoA + Formate | cytosol | - | CAC0980 | - Closed in the default model.
phosphotransacetylase | Phosphate + Acetyl-CoA → Coenzyme A + Acetyl phosphate | cytosol | - | CAC1742 | -
acetate kinase | ADP + Acetyl phosphate → ATP + Acetate | cytosol | - | CAC1743 | -
pyruvate:ferredoxin oxidoreductase | Pyruvate + Coenzyme A + ferredoxin (oxidized) 2[4Fe-4S] ⇌ H+ + CO2 + Acetyl-CoA + ferredoxin (reduced) 2[4Fe-4S] | cytosol | - | CAC2229 | -
acetaldehyde dehydrogenase (acetylating) | Nicotinamide adenine dinucleotide + Coenzyme A + Acetaldehyde ⇌ H+ + Nicotinamide adenine dinucleotide - reduced + Acetyl-CoA | cytosol | 1.2.1.10 | CAP0035 or CAP0162 | -
NADH Ferredoxin oxidoreductase | Nicotinamide adenine dinucleotide - reduced + ferredoxin (oxidized) 2[4Fe-4S] ⇌ H+ + Nicotinamide adenine dinucleotide + ferredoxin (reduced) 2[4Fe-4S] | cytosol | - | NADHfred | -
NADPH Ferredoxin oxidoreductase | H+ + Nicotinamide adenine dinucleotide phosphate + ferredoxin (reduced) 2[4Fe-4S] → Nicotinamide adenine dinucleotide phosphate - reduced + ferredoxin (oxidized) 2[4Fe-4S] | cytosol | - | NADPHfred | -
2-Oxobutanoate formate lyase | Coenzyme A + 2-Oxobutanoate ⇌ Formate + Propanoyl-CoA | cytosol | 2.3.1, 2.3.1.54 | CAC0980 | -
Phosphate acetyltransferase | Phosphate + Propanoyl-CoA → Coenzyme A + Propanoyl phosphate | cytosol | 2.3.1.222, 2.3.1.8 | CAC1742 | -
Propionate kinase | ADP + Propanoyl phosphate ⇌ ATP + Propionate (n-C3:0) | cytosol | 2.7.2.15 | CAC1743 | -
4-Hydroxybutanoate:NAD+ oxidoreductase | Nicotinamide adenine dinucleotide + 4-Hydroxybutanoic acid ⇌ H+ + Nicotinamide adenine dinucleotide - reduced + Succinic semialdehyde | cytosol | - | CAC1574 | -
Butyraldehyde dehydrogenase | H+ + Nicotinamide adenine dinucleotide - reduced + Butanoyl-CoA → Nicotinamide adenine dinucleotide + Coenzyme A + Butanal | cytosol | - | CAP0035 or CAP0162 | -

Genes: CAC1743, CAC1742, CAC2967, CAP0165, CAC0980, CAC1574, CAC2229, NADHfred, NADPHfred, CAP0035, CAP0162